CoA synthesis in Streptococcus agalactiae CCUG 44186
Subsystem of AGORA2 Streptococcus agalactiae CCUG 44186, a genome-scale metabolic model of Streptococcus agalactiae CCUG 44186, version 2.01. It holds 10 reactions and 11 genes.

reaction | equation | compartment | EC | gene rule | PMID
2DHPL: 2 dehydropantoate formaldehyde lyase 3 methyl 2 oxobutanoate forming | 2-Dehydropantoate ⇌ 3-methyl-2-oxobutanoate + formaldehyde | cytosol | - | SAG0074_RS115760 | -
ACPS1: acyl-carrier protein synthase | apoprotein + CoA → acyl carrier protein + H+ + adenosine 3,5-bismonophosphate(4-) | cytosol | 2.7.8.7 | SAG0074_RS119105 or (SAG0074_RS119180 or WP_000448265.1) | -
DPR: 2-dehydropantoate 2-reductase | 2-Dehydropantoate + H+ + NADPH → NADP+ + (R)-Pantoate | cytosol | 1.1.1.169 | 1105266.3.1472.peg | -
PNTK: Pantothenate Kinase | ATP + (R)-Pantothenate → D-4-Phosphopantothenate + ADP + H+ | cytosol | 2.7.1.33 | 1105266.3.794_7.peg | -
PPNCL3: Phosphopantothenate-Cysteine Ligase | D-4-Phosphopantothenate + ATP + L-cysteine → N-((R)-4-Phosphopantothenoyl)-L-cysteine + AMP + H+ + Diphosphate | cytosol | 6.3.2.-, 6.3.2.5 | SAG0074_RS117225 | -
PPCDC: Phosphopantothenoylcysteine Decarboxylase | N-((R)-4-Phosphopantothenoyl)-L-cysteine + H+ → CO2 + Pantetheine 4-phosphate | cytosol | 4.1.1.36 | 1105266.3.896.peg | -
PTPAT: Phosphopantetheine Adenylyltransferase (Ec 2.7.7.3) | ATP + H+ + Pantetheine 4-phosphate → Dephospho-CoA + Diphosphate | cytosol | - | 1105266.3.1598_15.peg | -
DPCOAK: Dephospho Coenzyme A Kinase | ATP + Dephospho-CoA → ADP + CoA + H+ | cytosol | 2.7.1.24 | 1105266.3.28_12.peg | -
r0578: ATP:Pantothenate 4-Phosphotransferase | ATP + pantetheine ⇌ ADP + H+ + Pantetheine 4-phosphate | cytosol | 2.7.1.33 | 1105266.3.794_7.peg | -
r0671: (R)-4-Phosphopantothenate:L-Cysteine Ligase Ec:6.3.2.5 | D-4-Phosphopantothenate + CTP + L-cysteine → N-((R)-4-Phosphopantothenoyl)-L-cysteine + CMP + H+ + Diphosphate | cytosol | 6.3.2.5 | 1105266.3.895.peg | -